Prokaryote_Universal (emmamglass/reconstructor): phosphopantothenate biosynthesis II
Organism: an organism or community that the file does not name
3 reactions.
The model file names no subsystems; reactions are grouped by the subsystem or pathway that their identifiers have in BiGG, VMH, KEGG or MetaCyc, so a group may be only a fragment of its pathway.

reaction | equation | compartment | EC | gene rule | PMID
(R)-Pantoyl-lactone:NADP+ oxidoreductase (B-specific) | NADP + (R)-Pantolactone <=> NADPH + H+ + 2-Dehydropantolactone | cytosol | 1.1.1.168, 1.1.1.214, 1.1.1.358 | - | -
Ketopantoyl Lactone Reductase | NADP + (R)-Pantolactone <=> NADPH + H+ + 2-Dehydropantolactone | cytosol | 1.1.1.168, 1.1.1.214, 1.1.1.358 | - | -
RXN-6401 | beta-Alanine + (R)-Pantolactone <=> H+ + PAN | cytosol | 6.3.2.- | - | -